One subsystem of Listeria_monocytogenes_4b_F2365 (opencobra/cobratoolbox), a genome-scale metabolic model of Listeria monocytogenes ATCC 19115: 3 reactions and 3 genes.

- NAD+ + Prephenate → 3-(4-hydroxyphenyl)pyruvate + CO2 + NADH in the cytosol. prephenate dehydrogenase (EC 1.3.1.12), encoded by 265669.14.peg.1938.
- 2-Oxoglutarate + L-tyrosine ⇌ 3-(4-hydroxyphenyl)pyruvate + L-glutamate(1-) in the cytosol. Tyrosine Transaminase (EC 2.6.1.1, 2.6.1.5, 2.6.1.57), encoded by 265669.9.peg.1960 or 265669.9.peg.2357.
- NADP+ + Prephenate → 3-(4-hydroxyphenyl)pyruvate + CO2 + NADPH in the cytosol. PrephenateNADP+ oxidoreductase(decarboxylating) (EC 1.3.1.13), encoded by 265669.14.peg.1938.

Genes: 265669.14.peg.1938, 265669.9.peg.1960, 265669.9.peg.2357

Subsystem: Tyrosine metabolism